Metabolic pathways - Labrenzia sp. CP4 (part 9 of 9)
KEGG pathway lap01100
Organism: Labrenzia sp. CP4 (Prokaryotes > Bacteria > Alphaproteobacteria > Labrenzia)
Genes are placed on KEGG's reference pathway by orthology. The organism may not use every step.
Only part of this genome's gene assignments is listed here.

Further reactions
  Nicotinamide D-ribonucleotide <=> NAD+. NAD+ + H2O <=> AMP + Nicotinamide D-ribonucleotide (R00103, EC 3.6.1.22, 3.6.1.9). Catalysed by NAD+ diphosphatase: ACP90_25810; nucleoside triphosphate diphosphatase: ACP90_14470.
  Nicotinamide D-ribonucleotide <=> NAD+. ATP + Nicotinamide D-ribonucleotide <=> Diphosphate + NAD+ (R00137, EC 2.7.7.1, 2.7.7.18). Catalysed by nicotinate-nucleotide adenylyltransferase: ACP90_21150; bifunctional NMN adenylyltransferase/nudix hydrolase: ACP90_17675.
  Nicotinamide D-ribonucleotide <=> Nicotinamide. Nicotinamide D-ribonucleotide + Diphosphate <=> Nicotinamide + 5-Phospho-alpha-D-ribose 1-diphosphate (R01271, EC 2.4.2.12). Catalysed by nicotinamide phosphoribosyltransferase: ACP90_17670.
  Nicotinamide D-ribonucleotide <=> Nicotinate D-ribonucleotide. Nicotinamide D-ribonucleotide + H2O <=> Nicotinate D-ribonucleotide + Ammonia (R02322, EC 3.5.1.42). Catalysed by nicotinamide-nucleotide amidase: ACP90_14415.
  L-Rhamnose <=> L-Rhamnulose (R02437, EC 5.3.1.14). Catalysed by L-rhamnose isomerase / sugar isomerase: ACP90_11040.
  2,4-Diketo-3-deoxy-L-fuconate <=> (S)-Lactate. 2,4-Diketo-3-deoxy-L-fuconate + H2O <=> (S)-Lactate + Pyruvate (R10691, EC 3.7.1.26). Catalysed by 2,4-didehydro-3-deoxy-L-rhamnonate hydrolase: ACP90_18710.
  Deoxycytidine <=> Deoxyuridine. Deoxycytidine + H2O <=> Deoxyuridine + Ammonia (R02485, EC 3.5.4.5). Catalysed by cytidine deaminase: ACP90_24470.
  Deoxyuridine <=> dUMP. ATP + Deoxyuridine <=> ADP + dUMP (R02099, EC 2.7.1.21). Catalysed by thymidine kinase: ACP90_07535.
  Deoxyuridine <=> dUMP. dUMP + H2O <=> Deoxyuridine + Orthophosphate (R02102, EC 3.1.3.5, 3.1.3.89). Catalysed by 5'/3'-nucleotidase: ACP90_15125; 5'-nucleotidase: ACP90_22485; 5'-nucleotidase / UDP-sugar diphosphatase: ACP90_20300.
  Deoxyuridine <=> Uracil. Deoxyuridine + Orthophosphate <=> Uracil + 2-Deoxy-D-ribose 1-phosphate (R02484, EC 2.4.2.4, 2.4.2.1). Catalysed by thymidine phosphorylase: ACP90_24455; purine-nucleoside phosphorylase: ACP90_24465.
  (R)-Lactaldehyde <=> Methylglyoxal. (R)-Lactaldehyde + NAD+ <=> Methylglyoxal + NADH + H+ (R02527, EC 1.1.1.79). Catalysed by glyoxylate/hydroxypyruvate reductase: ACP90_05235.
  (R)-S-Lactoylglutathione <=> Methylglyoxal. (R)-S-Lactoylglutathione <=> Glutathione + Methylglyoxal (R02530, EC 4.4.1.5). Catalysed by lactoylglutathione lyase: ACP90_10265, ACP90_10780, ACP90_11430, ACP90_15705.
  beta-D-Fructose 6-phosphate <=> alpha-D-Glucose 6-phosphate. alpha-D-Glucose 6-phosphate <=> beta-D-Fructose 6-phosphate (R02740, EC 5.3.1.9). Catalysed by glucose-6-phosphate isomerase: ACP90_09890.
  2-Deoxy-D-ribose 1-phosphate <=> 2-Deoxy-D-ribose 5-phosphate (R02749, EC 5.4.2.7). Catalysed by phosphopentomutase: ACP90_24450.
  2-Deoxy-D-ribose 5-phosphate <=> D-Glyceraldehyde 3-phosphate. 2-Deoxy-D-ribose 5-phosphate <=> D-Glyceraldehyde 3-phosphate + Acetaldehyde (R01066, EC 4.1.2.4). Catalysed by deoxyribose-phosphate aldolase: ACP90_24460.
  2-Deoxy-D-ribose 5-phosphate <=> Deoxyribose. 2-Deoxy-D-ribose 5-phosphate + ADP <=> Deoxyribose + ATP (R02750, EC 2.7.1.15). Catalysed by ribokinase: ACP90_18605, ACP90_24425.
  3-Oxoacyl-[acyl-carrier protein] <=> (3R)-3-Hydroxyacyl-[acyl-carrier protein]. (3R)-3-Hydroxyacyl-[acyl-carrier protein] + NADP+ <=> 3-Oxoacyl-[acyl-carrier protein] + NADPH + H+ (R02767, EC 1.1.1.100). Catalysed by 3-oxoacyl-[acyl-carrier protein] reductase: ACP90_01860, ACP90_10050, ACP90_17250, fabG, ACP90_19090.
  (3R)-3-Hydroxyacyl-[acyl-carrier protein] <=> trans-2,3-Dehydroacyl-[acyl-carrier protein]. (3R)-3-Hydroxyacyl-[acyl-carrier protein] <=> trans-2,3-Dehydroacyl-[acyl-carrier protein] + H2O (R10208, EC 4.2.1.59). Catalysed by 3-hydroxyacyl-[acyl-carrier protein] dehydratase / trans-2-decenoyl-[acyl-carrier protein] isomerase: ACP90_00765; 3-hydroxyacyl-[acyl-carrier-protein] dehydratase: ACP90_13880.
  UDP-N-acetylmuramoyl-L-alanine <=> UDP-N-acetylmuramoyl-L-alanyl-D-glutamate. ATP + UDP-N-acetylmuramoyl-L-alanine + D-Glutamate <=> ADP + Orthophosphate + UDP-N-acetylmuramoyl-L-alanyl-D-glutamate (R02783, EC 6.3.2.9). Catalysed by UDP-N-acetylmuramoylalanine--D-glutamate ligase: murD (ACP90_09280).
  UDP-N-acetylmuramoyl-L-alanyl-gamma-D-glutamyl-L-lysine <=> UDPMurNAc(oyl-L-Ala-D-gamma-Glu-L-Lys-D-Ala-D-Ala). ATP + UDP-N-acetylmuramoyl-L-alanyl-gamma-D-glutamyl-L-lysine + D-Alanyl-D-alanine <=> ADP + Orthophosphate + UDPMurNAc(oyl-L-Ala-D-gamma-Glu-L-Lys-D-Ala-D-Ala) (R04573, EC 6.3.2.10). Catalysed by UDP-N-acetylmuramoyl-tripeptide--D-alanyl-D-alanine ligase: ACP90_09270.
  UDPMurNAc(oyl-L-Ala-D-gamma-Glu-L-Lys-D-Ala-D-Ala) <=> MurAc(oyl-L-Ala-D-gamma-Glu-L-Lys-D-Ala-D-Ala)-diphospho-undecaprenol. UDPMurNAc(oyl-L-Ala-D-gamma-Glu-L-Lys-D-Ala-D-Ala) + di-trans,poly-cis-Undecaprenyl phosphate <=> UMP + MurAc(oyl-L-Ala-D-gamma-Glu-L-Lys-D-Ala-D-Ala)-diphospho-undecaprenol (R05629, EC 2.7.8.13). Catalysed by phospho-N-acetylmuramoyl-pentapeptide-transferase: mraY.
  MurAc(oyl-L-Ala-D-gamma-Glu-L-Lys-D-Ala-D-Ala)-diphospho-undecaprenol <=> Undecaprenyl-diphospho-N-acetylmuramoyl-(N-acetylglucosamine)-L-alanyl-gamma-D-glutamyl-L-lysyl-D-alanyl-D-alanine. MurAc(oyl-L-Ala-D-gamma-Glu-L-Lys-D-Ala-D-Ala)-diphospho-undecaprenol + UDP-N-acetyl-alpha-D-glucosamine <=> Undecaprenyl-diphospho-N-acetylmuramoyl-(N-acetylglucosamine)-L-alanyl-gamma-D-glutamyl-L-lysyl-D-alanyl-D-alanine + UDP (R05662, EC 2.4.1.227). Catalysed by UDP-N-acetylglucosamine--N-acetylmuramyl-(pentapeptide) pyrophosphoryl-undecaprenol N-acetylglucosamine transferase: ACP90_09290.
  XTP <=> Xanthosine 5'-phosphate. XTP + H2O <=> Xanthosine 5'-phosphate + Diphosphate (R02720, EC 3.6.1.66). Catalysed by XTP/dITP diphosphohydrolase: ACP90_00550.
  Pantetheine <=> Pantetheine 4'-phosphate. ATP + Pantetheine <=> ADP + Pantetheine 4'-phosphate (R02971, EC 2.7.1.33). Catalysed by type I pantothenate kinase: ACP90_00610.
  UDP-N-acetylmuramoyl-L-alanine <=> UDP-N-acetylmuramate. ATP + UDP-N-acetylmuramate + L-Alanine <=> ADP + Orthophosphate + UDP-N-acetylmuramoyl-L-alanine (R03193, EC 6.3.2.8). Catalysed by UDP-N-acetylmuramate--alanine ligase: murC (ACP90_09295).
  O-Acetyl-L-homoserine <=> L-Cystathionine. O-Acetyl-L-homoserine + L-Cysteine <=> L-Cystathionine + Acetate (R03217, EC 2.5.1.48). Catalysed by cystathionine gamma-synthase: ACP90_16370.
  4-Trimethylammoniobutanal <=> 4-Trimethylammoniobutanoate. 4-Trimethylammoniobutanal + NAD+ + H2O <=> 4-Trimethylammoniobutanoate + NADH + H+ (R03283, EC 1.2.1.3). Catalysed by aldehyde dehydrogenase (NAD+): ACP90_03620, ACP90_11100, ACP90_18640, ACP90_22070.
  4-Trimethylammoniobutanoate <=> Carnitine. 4-Trimethylammoniobutanoate + 2-Oxoglutarate + Oxygen <=> Carnitine + Succinate + CO2 (R02397, EC 1.14.11.1). Catalysed by gamma-butyrobetaine dioxygenase: ACP90_09620, ACP90_19975.
  3-Hydroxyphenylacetate <=> 3,4-Dihydroxyphenylacetate. 3-Hydroxyphenylacetate + Oxygen + NADH + H+ <=> 3,4-Dihydroxyphenylacetate + NAD+ + H2O (R03299, EC 1.14.14.9). Catalysed by 4-hydroxyphenylacetate 3-monooxygenase: ACP90_16480.
  2-Carboxy-2,5-dihydro-5-oxofuran-2-acetate <=> 3-Carboxy-cis,cis-muconate (R03307, EC 5.5.1.2). Catalysed by 3-carboxy-cis,cis-muconate cycloisomerase: ACP90_27145.
  3-Carboxy-cis,cis-muconate <=> 3,4-Dihydroxybenzoate. 3,4-Dihydroxybenzoate + Oxygen <=> 3-Carboxy-cis,cis-muconate (R01631, EC 1.13.11.3). Catalysed by protocatechuate 3,4-dioxygenase, alpha subunit: ACP90_27135; protocatechuate 3,4-dioxygenase, beta subunit: ACP90_27130.
  2-Carboxy-2,5-dihydro-5-oxofuran-2-acetate <=> 2-Oxo-2,3-dihydrofuran-5-acetate. 2-Carboxy-2,5-dihydro-5-oxofuran-2-acetate <=> 2-Oxo-2,3-dihydrofuran-5-acetate + CO2 (R03470, EC 4.1.1.44). Catalysed by 4-carboxymuconolactone decarboxylase: ACP90_07885, ACP90_25925, ACP90_27125.
  2',3'-Cyclic AMP <=> 3'-AMP. 2',3'-Cyclic AMP + H2O <=> 3'-AMP (R03537, EC 3.1.4.16). Catalysed by 2',3'-cyclic-nucleotide 2'-phosphodiesterase / 3'-nucleotidase: cpdB (ACP90_10350); 2',3'-cyclic-nucleotide 2'-phosphodiesterase: ACP90_04815.
  3'-AMP <=> Adenosine. 3'-AMP + H2O <=> Adenosine + Orthophosphate (R01562, EC 3.1.3.6). Catalysed by 2',3'-cyclic-nucleotide 2'-phosphodiesterase / 3'-nucleotidase: cpdB; 5'/3'-nucleotidase: ACP90_15125.
  2',3'-Cyclic UMP <=> 3'-UMP. 2',3'-Cyclic UMP + H2O <=> 3'-UMP (R03538, EC 3.1.4.16). Catalysed by 2',3'-cyclic-nucleotide 2'-phosphodiesterase / 3'-nucleotidase: cpdB; 2',3'-cyclic-nucleotide 2'-phosphodiesterase: ACP90_04815.
  3'-UMP <=> Uridine. 3'-UMP + H2O <=> Uridine + Orthophosphate (R01877, EC 3.1.3.6). Catalysed by 2',3'-cyclic-nucleotide 2'-phosphodiesterase / 3'-nucleotidase: cpdB; 5'/3'-nucleotidase: ACP90_15125.
  Cyanate <=> Carbamate. Cyanate + H+ + HCO3- <=> CO2 + Carbamate (R03546, EC 4.2.1.104). Catalysed by cyanate lyase: ACP90_12435.
  Carbamate <=> Carbamoyl phosphate. ATP + Carbamate <=> ADP + Carbamoyl phosphate (R01395, EC 6.3.5.5). Catalysed by carbamoyl-phosphate synthase large subunit: ACP90_08015; carbamoyl-phosphate synthase small subunit: ACP90_08030.
  L-Selenocysteine <=> L-Alanine + Hydrogen selenide. L-Selenocysteine + Reduced acceptor <=> Hydrogen selenide + L-Alanine + Acceptor (R03599, EC 4.4.1.16). Catalysed by cysteine desulfurase / selenocysteine lyase: ACP90_15250, ACP90_17555.
  5,6-Dihydroxyindole <=> Indole-5,6-quinone. 2 5,6-Dihydroxyindole + Oxygen <=> 2 Indole-5,6-quinone + 2 H2O (R04884, EC 1.14.18.1). Catalysed by tyrosinase: ACP90_13425.
  Phylloquinone <=> Phylloquinol. Phylloquinone + NADH + H+ <=> Phylloquinol + NAD+ (R03816, EC 1.6.5.2). Catalysed by NAD(P)H dehydrogenase (quinone): ACP90_01275, ACP90_10360, ACP90_11930; NAD(P)H dehydrogenase (quinone): ACP90_03280; NAD(P)H dehydrogenase (quinone): ACP90_11800.
  Glutaminyl-tRNA <=> L-Glutamyl-tRNA(Gln). Glutaminyl-tRNA + L-Glutamate + Orthophosphate + ADP <=> L-Glutamyl-tRNA(Gln) + L-Glutamine + ATP + H2O (R03905, EC 6.3.5.7). Catalysed by aspartyl-tRNA(Asn)/glutamyl-tRNA(Gln) amidotransferase subunit A: gatA (ACP90_09660); aspartyl-tRNA(Asn)/glutamyl-tRNA(Gln) amidotransferase subunit B: gatB (ACP90_19110); aspartyl-tRNA(Asn)/glutamyl-tRNA(Gln) amidotransferase subunit C: ACP90_09670.
  2',3'-Cyclic CMP <=> 3'-CMP. 2',3'-Cyclic CMP + H2O <=> 3'-CMP (R03929, EC 3.1.4.16). Catalysed by 2',3'-cyclic-nucleotide 2'-phosphodiesterase / 3'-nucleotidase: cpdB; 2',3'-cyclic-nucleotide 2'-phosphodiesterase: ACP90_04815.
  3'-CMP <=> Cytidine. 3'-CMP + H2O <=> Cytidine + Orthophosphate (R02370, EC 3.1.3.6). Catalysed by 2',3'-cyclic-nucleotide 2'-phosphodiesterase / 3'-nucleotidase: cpdB; 5'/3'-nucleotidase: ACP90_15125.
  3-Hydroxyisovaleryl-CoA <=> 3-Methylcrotonyl-CoA. 3-Hydroxyisovaleryl-CoA <=> 3-Methylcrotonyl-CoA + H2O (R04137, EC 4.2.1.17). Catalysed by enoyl-CoA hydratase: ACP90_26290; 3-hydroxyacyl-CoA dehydrogenase / enoyl-CoA hydratase / 3-hydroxybutyryl-CoA epimerase: ACP90_21660.
  Globoside <=> alpha-D-Galactosyl-(1->4)-beta-D-galactosyl-(1->4)-beta-D-glucosyl-(1<->1)-ceramide. alpha-D-Galactosyl-(1->4)-beta-D-galactosyl-(1->4)-beta-D-glucosyl-(1<->1)-ceramide + N-Acetyl-D-galactosamine <=> Globoside + H2O (R04184, EC 3.2.1.52). Catalysed by hexosaminidase: ACP90_15475.
  alpha-D-Galactosyl-(1->4)-beta-D-galactosyl-(1->4)-beta-D-glucosyl-(1<->1)-ceramide <=> Lactosylceramide. alpha-D-Galactosyl-(1->4)-beta-D-galactosyl-(1->4)-beta-D-glucosyl-(1<->1)-ceramide + H2O <=> D-Galactose + Lactosylceramide (R03618, EC 3.2.1.22). Catalysed by alpha-galactosidase: ACP90_05480.
  (2S,3S)-3-Hydroxy-2-methylbutanoyl-CoA <=> 2-Methylacetoacetyl-CoA. (2S,3S)-3-Hydroxy-2-methylbutanoyl-CoA + NAD+ <=> 2-Methylacetoacetyl-CoA + NADH + H+ (R04203, EC 1.1.1.35). Catalysed by 3-hydroxyacyl-CoA dehydrogenase / enoyl-CoA hydratase / 3-hydroxybutyryl-CoA epimerase: ACP90_21660.
  (2S,3S)-3-Hydroxy-2-methylbutanoyl-CoA <=> 2-Methylbut-2-enoyl-CoA. (2S,3S)-3-Hydroxy-2-methylbutanoyl-CoA <=> 2-Methylbut-2-enoyl-CoA + H2O (R04204, EC 4.2.1.17). Catalysed by enoyl-CoA hydratase: ACP90_26290; 3-hydroxyacyl-CoA dehydrogenase / enoyl-CoA hydratase / 3-hydroxybutyryl-CoA epimerase: ACP90_21660.
  2-Methylbut-2-enoyl-CoA <=> (S)-2-Methylbutanoyl-CoA. (S)-2-Methylbutanoyl-CoA + Acceptor <=> 2-Methylbut-2-enoyl-CoA + Reduced acceptor (R03172, EC 1.3.8.7). Catalysed by acyl-CoA dehydrogenase: ACP90_08785, ACP90_10515, ACP90_18575, ACP90_20925, ACP90_26700.
  (1E)-4-Oxobut-1-ene-1,2,4-tricarboxylate <=> (1E,3E)-4-Hydroxybuta-1,3-diene-1,2,4-tricarboxylate (R07839, EC 5.3.2.8). Catalysed by 4-oxalomesaconate tautomerase: ACP90_08350.
  trans-3-Hydroxy-L-proline <=> 1-Pyrroline-2-carboxylate. trans-3-Hydroxy-L-proline <=> 1-Pyrroline-2-carboxylate + H2O (R04374, EC 4.2.1.77). Catalysed by trans-L-3-hydroxyproline dehydratase: ACP90_03850.
  4-Carboxy-4-hydroxy-2-oxoadipate <=> (1E)-4-Oxobut-1-ene-1,2,4-tricarboxylate. 4-Carboxy-4-hydroxy-2-oxoadipate <=> (1E)-4-Oxobut-1-ene-1,2,4-tricarboxylate + H2O (R04478, EC 4.2.1.83). Catalysed by 4-oxalomesaconate hydratase: ACP90_08335.
  N-Acetyl-D-galactosaminyl-(N-acetylneuraminyl)-D-galactosyl-D-glucosylceramide <=> GM3. N-Acetyl-D-galactosaminyl-(N-acetylneuraminyl)-D-galactosyl-D-glucosylceramide + H2O <=> GM3 + N-Acetyl-D-galactosamine (R04586, EC 3.2.1.52). Catalysed by hexosaminidase: ACP90_15475.
  3-(3-Hydroxyphenyl)propanoic acid <=> 3-(2,3-Dihydroxyphenyl)propanoate. 3-(3-Hydroxyphenyl)propanoic acid + Oxygen + NADH + H+ <=> 3-(2,3-Dihydroxyphenyl)propanoate + H2O + NAD+ (R06786, EC 1.14.13.127). Catalysed by 3-(3-hydroxy-phenyl)propionate hydroxylase: ACP90_19245, ACP90_19785, ACP90_22385.
  Phenylpropanoate <=> cis-3-(Carboxy-ethyl)-3,5-cyclo-hexadiene-1,2-diol. Phenylpropanoate + Oxygen + NADH + H+ <=> cis-3-(Carboxy-ethyl)-3,5-cyclo-hexadiene-1,2-diol + NAD+ (R06782, EC 1.14.12.19). Catalysed by 3-phenylpropionate/trans-cinnamate dioxygenase ferredoxin reductase component: ACP90_03360.
  5-Hydroxyindoleacetaldehyde <=> 5-Hydroxyindoleacetate. 5-Hydroxyindoleacetaldehyde + NAD+ + H2O <=> 5-Hydroxyindoleacetate + H+ + NADH (R04903, EC 1.2.1.3). Catalysed by aldehyde dehydrogenase (NAD+): ACP90_03620, ACP90_11100, ACP90_18640, ACP90_22070.
  5-Hydroxykynurenamine <=> 5-Hydroxykynurenine. 5-Hydroxykynurenamine + CO2 <=> 5-Hydroxykynurenine (R04909, EC 4.1.1.28). Catalysed by aromatic-L-amino-acid/L-tryptophan decarboxylase: ACP90_06670.
  L-Selenocysteine <=> L-Selenocystathionine. O-Phosphorylhomoserine + L-Selenocysteine <=> L-Selenocystathionine + Orthophosphate (R04944, EC 2.5.1.48). Catalysed by cystathionine gamma-synthase: ACP90_16370.
  L-Selenocystathionine <=> Selenohomocysteine. L-Selenocystathionine + H2O <=> Selenohomocysteine + Ammonia + Pyruvate (R04941, EC 4.4.1.13). Catalysed by cysteine-S-conjugate beta-lyase: ACP90_15595.
  Selenohomocysteine <=> L-Selenomethionine. Selenohomocysteine + 5-Methyltetrahydropteroyltri-L-glutamate <=> L-Selenomethionine + Tetrahydropteroyltri-L-glutamate (R09365, EC 2.1.1.13). Catalysed by 5-methyltetrahydrofolate--homocysteine methyltransferase: ACP90_11360, ACP90_16135, ACP90_17755.
  L-Selenomethionine <=> Methaneselenol. L-Selenomethionine + H2O <=> Methaneselenol + Ammonia + 2-Oxobutanoate (R04770, EC 4.4.1.11). Catalysed by methionine-gamma-lyase: ACP90_18765.
  L-Selenomethionine <=> Selenomethionyl-tRNA(Met). ATP + L-Selenomethionine + tRNA(Met) <=> AMP + Diphosphate + Selenomethionyl-tRNA(Met) (R04773, EC 6.1.1.10). Catalysed by methionyl-tRNA synthetase: ACP90_18355.
  L-Selenocysteine <=> L-Selenocystathionine. O-Succinyl-L-homoserine + L-Selenocysteine <=> L-Selenocystathionine + Succinate (R04946, EC 2.5.1.48). Catalysed by cystathionine gamma-synthase: ACP90_16370.
  D-Urobilinogen <=> Bilirubin beta-diglucuronide. Bilirubin beta-diglucuronide + 2 H2O + 3 Reduced acceptor <=> D-Urobilinogen + 2 D-Glucuronate + 3 Acceptor (R04979, EC 3.2.1.31). Catalysed by beta-glucuronidase: ACP90_03885.
  GA2 <=> Lactosylceramide. GA2 + H2O <=> Lactosylceramide + N-Acetyl-D-galactosamine (R03492, EC 3.2.1.52). Catalysed by hexosaminidase: ACP90_15475.
  2',3'-Cyclic GMP <=> Guanosine 3'-phosphate. 2',3'-Cyclic GMP + H2O <=> Guanosine 3'-phosphate (R05135, EC 3.1.4.16). Catalysed by 2',3'-cyclic-nucleotide 2'-phosphodiesterase / 3'-nucleotidase: cpdB; 2',3'-cyclic-nucleotide 2'-phosphodiesterase: ACP90_04815.
  Guanosine 3'-phosphate <=> Guanosine. Guanosine 3'-phosphate + H2O <=> Guanosine + Orthophosphate (R02148, EC 3.1.3.6). Catalysed by 2',3'-cyclic-nucleotide 2'-phosphodiesterase / 3'-nucleotidase: cpdB; 5'/3'-nucleotidase: ACP90_15125.
  trans-3-Chloroacrylic acid <=> trans-3-Chloroallyl aldehyde. trans-3-Chloroallyl aldehyde + H2O <=> trans-3-Chloroacrylic acid + 2 H+ (R05237, EC 1.2.1.3). Catalysed by aldehyde dehydrogenase (NAD+): ACP90_03620, ACP90_11100, ACP90_18640, ACP90_22070.
  trans-3-Chloroallyl aldehyde <=> trans-3-Chloro-2-propene-1-ol. trans-3-Chloro-2-propene-1-ol + NAD+ <=> trans-3-Chloroallyl aldehyde + NADH + H+ (R05233, EC 1.1.1.1). Catalysed by S-(hydroxymethyl)glutathione dehydrogenase / alcohol dehydrogenase: ACP90_15955.
  cis-3-Chloroacrylic acid <=> cis-3-Chloroallyl aldehyde. cis-3-Chloroallyl aldehyde + H2O <=> cis-3-Chloroacrylic acid + 2 H+ (R05238, EC 1.2.1.3). Catalysed by aldehyde dehydrogenase (NAD+): ACP90_03620, ACP90_11100, ACP90_18640, ACP90_22070.
  cis-3-Chloroallyl aldehyde <=> cis-3-Chloro-2-propene-1-ol. cis-3-Chloro-2-propene-1-ol + NAD+ <=> cis-3-Chloroallyl aldehyde + NADH + H+ (R05234, EC 1.1.1.1). Catalysed by S-(hydroxymethyl)glutathione dehydrogenase / alcohol dehydrogenase: ACP90_15955.
  Chloroacetic acid <=> Chloroacetaldehyde. Chloroacetaldehyde + NAD+ + H2O <=> Chloroacetic acid + NADH + H+ (R05286, EC 1.2.1.3). Catalysed by aldehyde dehydrogenase (NAD+): ACP90_03620, ACP90_11100, ACP90_18640, ACP90_22070.
  Chloroacetic acid <=> Glycolate. Chloroacetic acid + H2O <=> Glycolate + Hydrochloric acid (R05287, EC 3.8.1.2, 3.8.1.3). Catalysed by 2-haloacid dehalogenase: ACP90_11705, ACP90_20535; haloacetate dehalogenase: ACP90_23065.
  Fluorene <=> Fluoren-9-ol. Fluorene + Oxygen + NADH + H+ <=> Fluoren-9-ol + NAD+ + H2O (R05422, EC 1.14.12.12, 1.14.12.-). Catalysed by naphthalene 1,2-dioxygenase ferredoxin reductase component: ACP90_27015.
  cis-2-Chloro-4-carboxymethylenebut-2-en-1,4-olide <=> 2-Chloromaleylacetate. cis-2-Chloro-4-carboxymethylenebut-2-en-1,4-olide + H2O <=> 2-Chloromaleylacetate (R05511, EC 3.1.1.45). Catalysed by carboxymethylenebutenolidase: ACP90_22210.
  1-Carboxybiuret <=> Urea-1,3-dicarboxylate. 1-Carboxybiuret + H2O <=> Urea-1,3-dicarboxylate + Ammonia (R12333, EC 3.5.1.131). Catalysed by 1-carboxybiuret hydrolase: ACP90_12380.
  Biuret <=> Urea-1-carboxylate. Biuret + H2O <=> Urea-1-carboxylate + Ammonia (R05563, EC 3.5.1.84). Catalysed by biuret amidohydrolase: ACP90_10565.
  Cobalt-precorrin 3 <=> Cobalt-precorrin 4. Cobalt-precorrin 3 + S-Adenosyl-L-methionine <=> Cobalt-precorrin 4 + S-Adenosyl-L-homocysteine (R05809, EC 2.1.1.131). Catalysed by cobalt-precorrin 5A hydrolase / cobalt-factor III methyltransferase / precorrin-3B C17-methyltransferase: ACP90_20825.
  D-Sorbitol <=> Sorbitol 6-phosphate. Protein N(pi)-phospho-L-histidine + D-Sorbitol <=> Protein histidine + Sorbitol 6-phosphate (R05820, EC 2.7.1.198). Catalysed by glucitol/sorbitol PTS system EIIB component: ACP90_00950.
  L-Allothreonine <=> Glycine. L-Allothreonine <=> Glycine + Acetaldehyde (R06171, EC 4.1.2.48). Catalysed by threonine aldolase: ACP90_04500.
  (R,R)-Tartaric acid <=> 2-Hydroxy-3-oxosuccinate. (R,R)-Tartaric acid + NAD+ <=> 2-Hydroxy-3-oxosuccinate + NADH + H+ (R06180, EC 1.1.1.93). Catalysed by tartrate dehydrogenase/decarboxylase / D-malate dehydrogenase: ACP90_08300, ACP90_08305.
  Anthracene <=> Anthracene-cis-1,2-dihydrodiol. Anthracene + Oxygen + NADH + H+ <=> Anthracene-cis-1,2-dihydrodiol + NAD+ (R07704, EC 1.14.12.12). Catalysed by naphthalene 1,2-dioxygenase ferredoxin reductase component: ACP90_27015.
  4-Fluorocatechol <=> 3-Fluoro-cis,cis-muconate. 4-Fluorocatechol + Oxygen <=> 3-Fluoro-cis,cis-muconate (R08115, EC 1.13.11.1). Catalysed by catechol 1,2-dioxygenase: ACP90_03970.
  4-Fluoromuconolactone <=> 2-Maleylacetate. 4-Fluoromuconolactone + H2O <=> 2-Maleylacetate + Hydrofluoric acid (R08121, EC 3.1.1.45). Catalysed by carboxymethylenebutenolidase: ACP90_22210.
  1D-chiro-Inositol <=> 1-Keto-D-chiro-inositol. 1D-chiro-Inositol + NAD+ <=> 1-Keto-D-chiro-inositol + NADH + H+ (R09951, EC 1.1.1.369). Catalysed by myo-inositol 2-dehydrogenase / D-chiro-inositol 1-dehydrogenase: ACP90_05430.
  Linamarin <=> Acetone cyanohydrin. Linamarin + H2O <=> Acetone cyanohydrin + beta-D-Glucose (R10040, EC 3.2.1.21). Catalysed by beta-glucosidase: ACP90_09440.
  2-Dehydro-3-deoxy-L-fuconate <=> 2,4-Diketo-3-deoxy-L-fuconate. 2-Dehydro-3-deoxy-L-fuconate + NAD+ <=> 2,4-Diketo-3-deoxy-L-fuconate + NADH + H+ (R10690, EC 1.1.1.434). Catalysed by 2-dehydro-3-deoxy-L-fuconate 4-dehydrogenase: ACP90_18730.
  (S)-2-Aminobutanoate <=> 2-Oxobutanoate. (S)-2-Aminobutanoate + 2-Oxoglutarate <=> 2-Oxobutanoate + L-Glutamate (R10991, EC 2.6.1.42). Catalysed by branched-chain amino acid aminotransferase: ACP90_07470, ACP90_11715.
  (S)-2-Aminobutanoate <=> gamma-L-Glutamyl-L-2-aminobutyrate. ATP + L-Glutamate + (S)-2-Aminobutanoate <=> ADP + Orthophosphate + gamma-L-Glutamyl-L-2-aminobutyrate (R10993, EC 6.3.2.2). Catalysed by glutamate---cysteine ligase: ACP90_23445.
  gamma-L-Glutamyl-L-2-aminobutyrate <=> Ophthalmate. ATP + gamma-L-Glutamyl-L-2-aminobutyrate + Glycine <=> ADP + Orthophosphate + Ophthalmate (R10994, EC 6.3.2.3). Catalysed by glutathione synthase: ACP90_00270.
  H. pylori KDO2-lipid IVA <=> Stearoyl-KDO2-lipid IVA. Octadecanoyl-[acyl-carrier protein] + H. pylori KDO2-lipid IVA <=> Stearoyl-KDO2-lipid IVA + Acyl-carrier protein (R12193, EC 2.3.1.-). Catalysed by Kdo2-lipid IVA lauroyltransferase/acyltransferase: ACP90_14740, ACP90_15945.
  Acyl-[acyl-carrier protein] <=> Acyl phosphate. Acyl-[acyl-carrier protein] + Orthophosphate <=> Acyl phosphate + Acyl-carrier protein (R12240, EC 2.3.1.274). Catalysed by phosphate acyltransferase: ACP90_17960.
  (2R)-2-Hydroxy-4-(methylsulfanyl)butanoate <=> (2R)-4-(Dimethylsulfaniumyl)-2-hydroxybutanoate. S-Adenosyl-L-methionine + (2R)-2-Hydroxy-4-(methylsulfanyl)butanoate <=> S-Adenosyl-L-homocysteine + (2R)-4-(Dimethylsulfaniumyl)-2-hydroxybutanoate (R12666, EC 2.1.1.373). Catalysed by 2-hydroxy-4-(methylsulfanyl)butanoate S-methyltransferase: ACP90_07270.
  Daidzin <=> Daidzein. Daidzin + H2O <=> Daidzein + beta-D-Glucose (R13051, EC 3.2.1.21). Catalysed by beta-glucosidase: ACP90_09440.
  2-Aminoethylphosphonate <=> Phosphonoacetaldehyde. 2-Aminoethylphosphonate + Oxygen + H2O <=> Phosphonoacetaldehyde + Ammonia + Hydrogen peroxide (R13389, EC 1.5.3.27). Catalysed by 2-(methylaminoethyl)phosphonate oxidase: ACP90_12370.
  Acyl-[acyl-carrier protein] + Malonyl-[acyl-carrier protein] <=> 3-Oxoacyl-[acyl-carrier protein] + CO2 + Acyl-carrier protein (R02768, EC 2.3.1.179, 2.3.1.41). Catalysed by 3-oxoacyl-[acyl-carrier-protein] synthase I: ACP90_00770; 3-oxoacyl-[acyl-carrier-protein] synthase II: ACP90_17240, ACP90_19960.

Other genes on the map
  ACP90_21475: cytochrome C oxidase [K00404; EC 7.1.1.9]
  ACP90_21460: cytochrome Cbb3 [K00406]
  ACP90_07225: ubiquinol-cytochrome C reductase [K00411; EC 7.1.1.8]
  ACP90_16545: membrane protein [K00424; EC 7.1.1.7]
  ACP90_22700: ATP F0F1 synthase subunit B' [K02109]
  ACP90_25540: ATP F0F1 synthase subunit alpha [K02111; EC 7.1.2.2, 7.2.2.1]
  ACP90_25530: ATP synthase F0F1 subunit beta [K02112; EC 7.1.2.2, 7.2.2.1]
  atpC (ACP90_25525): F-type H+-transporting ATPase subunit epsilon [K02114]
  ACP90_25535: ATP synthase F0F1 subunit gamma [K02115]
  ACP90_26970: ATP synthase subunit A [K02117; EC 7.1.2.2, 7.2.2.1]
  ACP90_27000: ATP synthase subunit B [K02118]
  ACP90_26980: ATP synthase subunit E [K02121]
  ACP90_22965: cytochrome C oxidase assembly protein [K02258]
  ACP90_22980: cytochrome C oxidase subunit I [K02274; EC 7.1.1.9]
  ACP90_22985: cytochrome B561 [K02275; EC 7.1.1.9]
  ACP90_22960: cytochrome B562 [K02276; EC 7.1.1.9]
  ACP90_12520: hypothetical protein [K02299]
  ACP90_18750: ribose ABC transporter [K02431; EC 5.1.3.29]
  ACP90_09260: cell division protein [K03587; EC 3.4.16.4]
  ACP90_01480: peptidoglycan transglycosylase [K03814; EC 2.4.99.28]
  ACP90_00500: penicillin-binding protein [K05366; EC 2.4.99.28, 3.4.16.4]
  ACP90_11915: penicillin-binding protein [K05366; EC 2.4.99.28, 3.4.16.4]
  ACP90_13520: penicillin-binding protein [K05366; EC 2.4.99.28, 3.4.16.4]
  ACP90_18210: penicillin-binding protein [K05367; EC 2.4.99.28]
  ACP90_14565: penicillin-binding protein [K07258; EC 3.4.16.4]
  ACP90_23385: cytochrome C [K08738]
  ACP90_27770: hypothetical protein [K08738]
  ACP90_09140: hypothetical protein [K14340; EC 2.4.1.-]
  ACP90_26890: ASPIC/UnbV domain-containing protein [K21162]
  ACP90_18310: alkanesulfonate monooxygenase [K26058; EC 1.14.14.181]

Modules complete in this genome
  Valine/isoleucine biosynthesis, pyruvate => valine / 2-oxobutanoate => isoleucine (M00019)
  Serine biosynthesis, glycerate-3P => serine (M00020)
  Cysteine biosynthesis, serine => cysteine (M00021)
  Shikimate pathway, phosphoenolpyruvate + erythrose-4P => chorismate (M00022)
  Tryptophan biosynthesis, chorismate => tryptophan (M00023)
  Tetrahydrofolate biosynthesis, GTP => THF (M00126)
  Histidine biosynthesis, PRPP => histidine (M00026)
  Ornithine biosynthesis, glutamate => ornithine (M00028)
  Pyrimidine degradation, uracil => beta-alanine, thymine => 3-aminoisobutanoate (M00046)
  De novo purine biosynthesis, PRPP + glutamine => IMP (M00048)
  Adenine ribonucleotide biosynthesis, IMP => ADP,ATP (M00049)
  Guanine ribonucleotide biosynthesis, IMP => GDP,GTP (M00050)
  Pyrimidine ribonucleotide biosynthesis, UMP => UDP/UTP,CDP/CTP (M00052)
  Cytochrome c oxidase, cbb3-type (M00156)
  Polyamine biosynthesis, arginine => ornithine => putrescine (M00134)
  beta-Oxidation, acyl-CoA synthesis (M00086)
  Glucuronate degradation, glucuronate => pyruvate + glyceraldehyde-3P (M00061)
  C1-unit interconversion, prokaryotes (M00140)
  Cytochrome bd ubiquinol oxidase (M00153)
  Histidine degradation, histidine => N-formiminoglutamate => glutamate (M00045)
  NADH:quinone oxidoreductase, prokaryotes (M00144)
  Succinate dehydrogenase, prokaryotes (M00149)
  Citrate cycle, first carbon oxidation, oxaloacetate => 2-oxoglutarate (M00010)
  Citrate cycle, second carbon oxidation, 2-oxoglutarate => oxaloacetate (M00011)
  Glycolysis, core module involving three-carbon compounds (M00002)
  Gluconeogenesis, oxaloacetate => fructose-6P (M00003)
  PRPP biosynthesis, ribose-5P => PRPP (M00005)
  NAD biosynthesis, aspartate => quinolinate => NAD (M00115)
  Glutathione biosynthesis, glutamate => glutathione (M00118)
  Pentose phosphate pathway, non-oxidative phase, fructose-6P => ribose-5P (M00007)
  Citrate cycle (TCA cycle, Krebs cycle) (M00009)
  Proline biosynthesis, glutamate => proline (M00015)
  Lysine biosynthesis, succinyl-DAP pathway, aspartate => lysine (M00016)
  Methionine biosynthesis, aspartate => homoserine => methionine (M00017)
  Threonine biosynthesis, aspartate => homoserine => threonine (M00018)
  Coenzyme A biosynthesis, pantothenate => CoA (M00120)
  Propanoyl-CoA metabolism, propanoyl-CoA => succinyl-CoA (M00741)
  Cytochrome bc1 complex respiratory unit (M00151)
  Cytochrome c oxidase, prokaryotes (M00155)
  UDP-Glc biosynthesis, Glc => UDP-Glc (M00549)
  Galactonate degradation, De Ley-Doudoroff pathway, galactonate => glycerate-3P (M00552)
  Betaine biosynthesis, choline => betaine (M00555)
  Glycine cleavage system (M00621)
  Assimilatory nitrate reduction, nitrate => ammonia (M00531)
  Sulfur oxidation, SOX system, thiosulfate => sulfate (M00595)
  Isoleucine biosynthesis, threonine => 2-oxobutanoate => isoleucine (M00570)
  F-type ATPase, prokaryotes and chloroplasts (M00157)
  Leucine biosynthesis, 2-oxoisovalerate => 2-oxoisocaproate (M00432)
  Fatty acid biosynthesis, initiation (M00082)
  Fatty acid biosynthesis, elongation (M00083)
  Pyruvate oxidation, pyruvate => acetyl-CoA (M00307)
  Phosphatidylcholine (PC) biosynthesis, PE => PC (M00091)
  Phosphatidylethanolamine (PE) biosynthesis, PA => PS => PE (M00093)
  CAM (Crassulacean acid metabolism), light (M00169)
  Arginine biosynthesis, ornithine => arginine (M00844)
  dTDP-L-Rha biosynthesis, Glc-1P => dTDP-L-Rha (M00793)
  Lipoic acid biosynthesis, plants and bacteria, octanoyl-ACP => dihydrolipoyl-E2/H (M00881)
  Molybdenum cofactor biosynthesis, GTP => molybdenum cofactor (M00880)
  Proline degradation, proline => glutamate (M00970)
  Guanine ribonucleotide degradation, GMP => Urate (M00959)
  UDP-GlcNAc biosynthesis, prokaryotes, Fru-6P => UDP-GlcNAc (M00909)
  Adenine ribonucleotide degradation, AMP => Urate (M00958)
  Thiamine salvage pathway, HMP/HET => TMP (M00899)
  UDP-MurNAc biosynthesis, Fru-6P => UDP-MurNAc (M00995)
  PreQ1 biosynthesis, GTP => 7-Aminomethyl-7-deazaguanine (M00988)
  UDP-GlcA/GalA biosynthesis, UDP-Glc => UDP-GlcA => UDP-GalA (M00999)
  GDP-L-Col biosynthesis, GDP-Man => GDP-L-Col (M01017)
  GDP-Man biosynthesis, Fru-6P => GDP-Man (M01000)

Related pathways
  Glycolysis / Gluconeogenesis; Citrate cycle (TCA cycle); Pentose phosphate pathway; Pentose and glucuronate interconversions; Fructose and mannose metabolism; Galactose metabolism; Ascorbate and aldarate metabolism; Fatty acid biosynthesis; Fatty acid degradation; Steroid biosynthesis; Ubiquinone and other terpenoid-quinone biosynthesis; Oxidative phosphorylation; Arginine biosynthesis; Purine metabolism; Pyrimidine metabolism; Alanine, aspartate and glutamate metabolism; Glycine, serine and threonine metabolism; Monobactam biosynthesis; Cysteine and methionine metabolism; Valine, leucine and isoleucine degradation; Valine, leucine and isoleucine biosynthesis; Lysine biosynthesis; Lysine degradation; Arginine and proline metabolism; Carbapenem biosynthesis; Histidine metabolism; Tyrosine metabolism; Phenylalanine metabolism; Chlorocyclohexane and chlorobenzene degradation; Benzoate degradation; Fluorobenzoate degradation; Tryptophan metabolism; Phenylalanine, tyrosine and tryptophan biosynthesis; Novobiocin biosynthesis; beta-Alanine metabolism; Taurine and hypotaurine metabolism; Phosphonate and phosphinate metabolism; Selenocompound metabolism; Cyanoamino acid metabolism; D-Amino acid metabolism; Glutathione metabolism; Starch and sucrose metabolism; Other glycan degradation; Amino sugar and nucleotide sugar metabolism; Streptomycin biosynthesis; Polyketide sugar unit biosynthesis; Acarbose and validamycin biosynthesis; Lipopolysaccharide biosynthesis; O-Antigen nucleotide sugar biosynthesis; Exopolysaccharide biosynthesis; Peptidoglycan biosynthesis; Teichoic acid biosynthesis; Glycerolipid metabolism; Inositol phosphate metabolism; Glycerophospholipid metabolism; Sphingolipid metabolism; Pyruvate metabolism; Toluene degradation; Polycyclic aromatic hydrocarbon degradation; Chloroalkane and chloroalkene degradation; Naphthalene degradation; Aminobenzoate degradation; Glyoxylate and dicarboxylate metabolism; Nitrotoluene degradation; Propanoate metabolism; Ethylbenzene degradation; Styrene degradation; Butanoate metabolism; C5-Branched dibasic acid metabolism; One carbon pool by folate; Methane metabolism; Carbon fixation by Calvin cycle; Other carbon fixation pathways; Thiamine metabolism; Riboflavin metabolism; Vitamin B6 metabolism; Nicotinate and nicotinamide metabolism; Pantothenate and CoA biosynthesis; Biotin metabolism; Lipoic acid metabolism; Folate biosynthesis; Atrazine degradation; Porphyrin metabolism; Terpenoid backbone biosynthesis; Carotenoid biosynthesis; Pinene, camphor and geraniol degradation; Nitrogen metabolism; Sulfur metabolism; Caprolactam degradation; Degradation of flavonoids; Biosynthesis of various plant secondary metabolites; Biosynthesis of unsaturated fatty acids
